Propanoate metabolism in an organism or community that the file does not name
Subsystem of iCTH669 (jonathanrsr/ChE-411-Project), a genome-scale metabolic model of an organism or community that the file does not name. It holds 5 reactions and 11 genes.
The model file names no subsystems; reactions are grouped by the subsystem or pathway that their identifiers have in BiGG, VMH, KEGG or MetaCyc, so a group may be only a fragment of its pathway.

1. 2 HydroxybutyrateNAD oxidoreductase, EC 1.1.1.27
   2 Hydroxybutyrate c + NAD_c -> 2 Oxobutyrate c + H plus c + NADH_c  (cytosol)
   Genes: GenBank_L__lactate_dehydrogenase_Clo1313_1878 or GenBank_L__lactate_dehydrogenase_Clo1313_1160

2. 2-oxobutanoate:ferredoxin 2-oxidoreductase (CoA-propanoylating), EC 1.2.7.1, 1.2.7.2
   2 Oxobutyrate c + CoA_c + 2 Oxidizedferredoxin_c -> CO2_c + 2 Reducedferredoxin_c + H plus c + Propionyl CoA c  (cytosol)
   Genes: GenBank_pyruvate_flavodoxin/ferredoxin_oxidoreductase_domain_protein_Clo1313_0022 or GenBank_pyruvate_flavodoxin/ferredoxin_oxidoreductase_domain_protein_Clo1313_0384 or GenBank_thiamine_pyrophosphate_TPP__binding_domain__containing_protein_Clo1313_0023 or GenBank_thiamine_pyrophosphate_TPP__binding_domain__containing_protein_Clo1313_0385 or GenBank_pyruvate_ferredoxin/flavodoxin_oxidoreductase,_delta_subunit_Clo1313_0021 or GenBank_pyruvate/ketoisovalerate_oxidoreductase,_gamma_subunit_Clo1313_0020 or GenBank_pyruvate_ferredoxin/flavodoxin_oxidoreductase,_delta_subunit_Clo1313_0383 or GenBank_pyruvate/ketoisovalerate_oxidoreductase,_gamma_subunit_Clo1313_0382

3. Propionyladenylate:CoA propionyltransferase, EC 6.2.1.1, 6.2.1.17
   CoA_c + Propionyladenylate <-> AMP_c + H plus c + Propionyl CoA c  (cytosol)
   Genes: GenBank_AMP__dependent_synthetase_and_ligase_Clo1313_1686

4. propane-1,2-diol hydro-lyase, EC 4.2.1.28
   R 1 2 Propanediol c -> H2O_c + Propanal_c  (cytosol)

5. Acetyl-CoA synthase (propionate), EC 6.2.1.1, 6.2.1.17
   ATP_c + Propionate_c + CoA_c -> AMP_c + PPi_c + Propionyl CoA c  (cytosol)
   Genes: GenBank_AMP__dependent_synthetase_and_ligase_Clo1313_1686 Closed in the default model.